Pentose phosphate pathway in Gardnerella vaginalis
Subsystem of 2702.338 (emmamglass/bacterialvaginosis_interactions), a genome-scale metabolic model of Gardnerella vaginalis. It holds 13 reactions and 16 genes.
The model file names no subsystems; reactions are grouped by the subsystem or pathway that their identifiers have in BiGG, VMH, KEGG or MetaCyc, so a group may be only a fragment of its pathway.
Gene identifiers with a prefix, such as gva:HMPREF0424_1334, appear to be sequence matches in KEGG and can belong to other species.

reaction | equation | compartment | EC | gene rule | PMID
rxn33469_c: Ribokinase | D-Ribose + ATP ⇌ ADP + H+ + ribose-5-phosphate | cytosol | 2.7.1.15 | gva:HMPREF0424_1334 or phau:PH4a_17015 or mbj:KQ51_01759 | -
rxn38284_c: 5-phosphoribose isomerase | ribose-5-phosphate ⇌ D-Ribulose5-phosphate | cytosol | 5.3.1.6 | gva:HMPREF0424_0296 | -
rxn38009_c: Phosphogluconate Dehydrogenase (Decarboxylating) | 6-Phospho-D-gluconate + NADP ⇌ NADPH + CO2 + D-Ribulose5-phosphate | cytosol | 1.1.1.351, 1.1.1.44 | gva:HMPREF0424_0180 or snu:SPNA45_01674 | -
rxn28146_c: Erythrose-4-Phosphate Epimerase | D-Ribulose5-phosphate ⇌ D-Xylulose5-phosphate | cytosol | 5.1.3.1 | gva:HMPREF0424_0803 | -
rxn01187_c: D-Xylulose 5-Phosphate D-Glyceraldehyde-3-Phosphate-Lyase (Adding Phosphate; Acetyl-Phosphate-Forming) | D-Xylulose5-phosphate + Phosphate → H2O + Glyceraldehyde3-phosphate + Acetylphosphate | cytosol | 4.1.2.22, 4.1.2.9 | gvg:HMPREF0421_20576 | -
rxn34273_c: Transketolase | alpha-D-Ribose 5-phosphate + D-Xylulose5-phosphate ⇌ Sedoheptulose7-phosphate + Glyceraldehyde3-phosphate | cytosol | 2.2.1.1 | gva:HMPREF0424_0902 | -
rxn27536_c: D-Fructose 6-phosphate:D-glyceraldehyde-3-phosphate glycolaldehyde transferase | D-Xylulose5-phosphate + D-Erythrose4-phosphate ⇌ Glyceraldehyde3-phosphate + 6-O-phosphonato-beta-D-fructofuranose | cytosol | 2.2.1.1 | gva:HMPREF0424_0902 | -
rxn33318_c: Transaldolase | Glyceraldehyde3-phosphate + Sedoheptulose7-phosphate ⇌ D-fructose-6-phosphate + D-Erythrose4-phosphate | cytosol | 2.2.1.2 | gvg:HMPREF0421_20790 | -
rxn38273_c: 5-phosphoribose pyrophosphorylase | ATP + ribose-5-phosphate ⇌ AMP + H+ + PRPP | cytosol | 2.7.6.1 | gva:HMPREF0424_1015 or gva:HMPREF0424_1175 | -
rxn01987_c: Deoxyribokinase | deoxyribose-5-phosphate + ADP + H+ ⇌ Thyminose + ATP | cytosol | 2.7.1.15 | gva:HMPREF0424_1334 or phau:PH4a_17015 or mbj:KQ51_01759 | -
rxn38115_c: 6-phosphoglucose dehydrogenase | NADP + beta-D-Glucose 6-phosphate ⇌ 6-phospho-D-glucono-1-5-lactone + NADPH + H+ | cytosol | 1.1.1.49 | gva:HMPREF0424_0185 | -
rxn19018_c: 6-Phosphogluconolactonase | H2O + 6-phospho-D-glucono-1-5-lactone ⇌ H+ + 6-Phospho-D-gluconate | cytosol | 3.1.1.31 | gva:HMPREF0424_0183 | -
rxn34262_c: Phosphoglucomutase | Ribose 1-phosphate ⇌ alpha-D-Ribose 5-phosphate | cytosol | 5.4.2.2, 5.4.2.7 | stur:STURON_00823 or gvg:HMPREF0421_20388 | -